A KEGG organism pathway
Organism: Zymomonas mobilis subsp. pomaceae ATCC 29192 (Prokaryotes > Bacteria > Alphaproteobacteria > Zymomonas)
Derived from the reference map by orthology, which does not show that the pathway is active here.

[Genes]
  Zymop_0510: DNA-directed RNA polymerase, beta subunit [K03043; EC 2.7.7.6]
  Zymop_0509: DNA-directed RNA polymerase, beta' subunit [K03046; EC 2.7.7.6]
  Zymop_0675: DNA-directed RNA polymerase, alpha subunit [K03040; EC 2.7.7.6]
  Zymop_1397: DNA-directed RNA polymerase, omega subunit [K03060; EC 2.7.7.6]

This pathway is RNA polymerase - Zymomonas mobilis subsp. pomaceae ATCC 29192.
KEGG pathway zmp03020
Class: Genetic Information Processing > Transcription
